Organism: Saccharomyces cerevisiae S288C
Source: YMDB

Reactions of these enzymes among the pathway's metabolites
1. PA(16:1(11Z)/18:1(11Z)) + Hydrogen Ion + Cytidine triphosphate => Pyrophosphate + CDP-DG(16:1(11Z)/18:1(11Z)); enzyme: Phosphatidate cytidylyltransferase (CDS1), Phosphatidate cytidylyltransferase, mitochondrial (TAM41)
2. CDP-DG(16:1(11Z)/18:1(11Z)) + Glycerol 3-phosphate => PGP(16:1(11Z)/18:1(11Z)) + Hydrogen Ion + Cytidine monophosphate; enzyme: CDP-diacylglycerol--glycerol-3-phosphate 3-phosphatidyltransferase (PGS1)
3. PGP(16:1(11Z)/18:1(11Z)) + Water => Phosphate + PG(16:1(11Z)/18:1(11Z)); enzyme: Phosphatidylglycerophosphatase GEP4, mitochondrial (GEP4)
4. PG(16:1(11Z)/18:1(11Z)) + CDP-DG(18:1(9Z)/18:1(9Z)) => Cytidine monophosphate + Hydrogen Ion + CL(16:1(11Z)/18:1(11Z)/18:1(9Z)/18:1(9Z)); enzyme: Cardiolipin synthase (CRD1)
5. CL(16:1(11Z)/18:1(11Z)/18:1(9Z)/18:1(9Z)) => 1-MLCL(0:0/16:0/16:0/16:0); enzyme: Cld1p (N1P9W4)
6. 2-MLCL(16:0/16:0/16:0/0:0) => CL(16:1(11Z)/18:1(11Z)/18:1(9Z)/18:1(9Z)); enzyme: Taz1p (N1NWI7)

Proteins
Probable 1-acyl-sn-glycerol-3-phosphate acyltransferase (SLC1, YDL052C, P33333); Glycerol-3-phosphate O-acyltransferase 1 (GPT1, YBL011W, P32784); Glycerol-3-phosphate O-acyltransferase 2 (GPT2, YKR067W, P36148); Lysophospholipid acyltransferase (ALE1, YOR175C, Q08548); CDP-diacylglycerol--glycerol-3-phosphate 3-phosphatidyltransferase (PGS1, YCL004W, P25578); Phosphatidate cytidylyltransferase (CDS1, YBR029C, P38221); Cardiolipin synthase (CRD1, YDL142C, Q07560); Lipase 5 (TGL5, YOR081C, Q12043); Lipase 4 (TGL4, YKR089C, P36165); Phosphatidylglycerophosphatase GEP4, mitochondrial (GEP4, YHR100C, P38812); Taz1p (N1NWI7); Cld1p (N1P9W4); Mitochondrial distribution and morphology protein 35 (MDM35, YKL053C-A, O60200); Mitochondrial distribution and morphology protein 10 (MDM10, YAL010C, P18409); Maintenance of mitochondrial morphology protein 1 (MMM1, YLL006W, P41800); Mitochondrial distribution and morphology protein 34 (MDM34, YGL219C, P53083); Phosphatidate cytidylyltransferase, mitochondrial (TAM41, YGR046W, P53230); Protein UPS1, mitochondrial (UPS1, YLR193C, Q05776); Lysophosphatidic acid:oleoyl-CoA acyltransferase 1 (LOA1, YPR139C, Q06508); Mitochondrial distribution and morphology protein 12 (MDM12, YOL009C, Q92328)

Metabolites
Coenzyme A; Glycerol 3-phosphate; Pyrophosphate; LPA(16:0/0:0); Cytidine triphosphate; Palmityl-CoA; Dihydroxyacetone phosphate; Cytidine monophosphate; NADPH; NADP; hexadec-2-enoyl-CoA; palmitoyl-CoA; hydron; water; phosphate; PA(16:0/16:1(9Z)); CL(16:1(11Z)/18:1(11Z)/18:1(9Z)/18:1(9Z)); 1-MLCL(0:0/16:0/16:0/16:0); 2-MLCL(16:0/16:0/16:0/0:0); CDP-DG(16:1(11Z)/18:1(11Z)); CDP-DG(18:1(9Z)/18:1(9Z)); PA(16:1(11Z)/18:1(11Z)); PGP(16:1(11Z)/18:1(11Z)); PG(16:1(11Z)/18:1(11Z)); Glycerone phosphate

Pathway: Cardiolipin Biosynthesis CL(16:1(11Z)/18:1(11Z)/18:1(9Z)/18:1(9Z)) (PW012758)